De Novo Triacylglycerol Biosynthesis TG(20:3(8Z,11Z,14Z)/22:4(7Z,10Z,13Z,16Z)/22:6(4Z,7Z,10Z,13Z,16Z,19Z)) (SMP0092043, PW093064)

Organism: Rattus norvegicus
Category: Metabolic

Summary
A triglyceride (TG, triacylglycerol, TAG, or triacylglyceride) is an ester derived from glycerol and three fatty acids. Triglycerides are the main constituents of body fat in humans and other animals, as well as vegetable fat. They are also present in the blood to enable the bidirectional transference of adipose fat and blood glucose from the liver, and are a major component of human skin oils (Wikipedia). De novo biosynthesis of triglycerides is also known as the phosphatidic acid pathway, and it is mainly associated with the liver and adipose tissue. All membrane-localized enzymes are coloured dark green in the image. First, dihydroxyacetone phosphate (or glycerone phosphate) from glycolysis is used by the cytosolic enzyme glycerol-3-phosphate dehydrogenase [NAD(+)] to synthesize sn-glycerol 3-phosphate. Second, the mitochondrial outer membrane enzyme glycerol-3-phosphate acyltransferase esterifies an acyl-group to the sn-1 position of sn-glycerol 3-phosphate to form 1-acyl-sn-glycerol 3-phosphate (lysophosphatidic acid or LPA). The next three steps are localized to the endoplasmic reticulum membrane. The enzyme 1-acyl-sn-glycerol-3-phosphate acyltransferase converts LPA into phosphatidic acid (1,2-diacyl-sn-glycerol 3-phosphate) by esterifying an acyl-group to the sn-2 position of the glycerol backbone. Next, magnesium-dependent phosphatidate phosphatase catalyzes the conversion of phosphatidic acid into diacylglycerol. Last, the enzyme diacylglycerol O-acyltransferase synthesizes triacylglycerol from diacylglycerol and a fatty acyl-CoA.

Proteins
Glycerol-3-phosphate dehydrogenase [NAD(+)] (Gpd1l, D3ZAP9); Glycerol-3-phosphate acyltransferase 2, mitochondrial (Gpat2, D3ZI76); 1-acylglycerol-3-phosphate O-acyltransferase 1; Lipin 2; Diacylglycerol O-acyltransferase 1 (Dgat1, Q9ERM3)

Metabolites
Adrenoyl-CoA; Coenzyme A; DG(20:3(8Z,11Z,14Z)/22:4(7Z,10Z,13Z,16Z)/0:0); Dihomo-gamma-Linolenoyl-CoA; Dihydroxyacetone phosphate; Docosahexaenoyl-CoA; Glycerol 3-phosphate; Hydrogen Ion; LPA(20:3(8Z,11Z,14Z)/0:0); NAD; NADH; PA(20:3(8Z,11Z,14Z)/22:4(7Z,10Z,13Z,16Z)); Phosphate; TG(20:3(8Z,11Z,14Z)/22:4(7Z,10Z,13Z,16Z)/22:6(4Z,7Z,10Z,13Z,16Z,19Z)); Water

Reactions
1. NADH + Dihydroxyacetone phosphate + Hydrogen Ion => NAD + Glycerol 3-phosphate; catalyst: Glycerol-3-phosphate dehydrogenase [NAD(+)], cytoplasmic (Gpd1l)
2. Dihomo-gamma-Linolenoyl-CoA + Glycerol 3-phosphate => Coenzyme A + LPA(20:3(8Z,11Z,14Z)/0:0); catalyst: Glycerol-3-phosphate acyltransferase 2, mitochondrial (Gpat2)
3. Transport: LPA(20:3(8Z,11Z,14Z)/0:0) [Mitochondrial Outer Membrane] => LPA(20:3(8Z,11Z,14Z)/0:0) [Endoplasmic Reticulum Membrane]
4. LPA(20:3(8Z,11Z,14Z)/0:0) + Adrenoyl-CoA => Coenzyme A + PA(20:3(8Z,11Z,14Z)/22:4(7Z,10Z,13Z,16Z)); catalyst: 1-acylglycerol-3-phosphate O-acyltransferase 1
5. Water + PA(20:3(8Z,11Z,14Z)/22:4(7Z,10Z,13Z,16Z)) => DG(20:3(8Z,11Z,14Z)/22:4(7Z,10Z,13Z,16Z)/0:0) + Phosphate; catalyst: Lipin 2
6. Docosahexaenoyl-CoA + DG(20:3(8Z,11Z,14Z)/22:4(7Z,10Z,13Z,16Z)/0:0) => Coenzyme A + TG(20:3(8Z,11Z,14Z)/22:4(7Z,10Z,13Z,16Z)/22:6(4Z,7Z,10Z,13Z,16Z,19Z)); catalyst: Diacylglycerol O-acyltransferase (Dgat1)

Linked pathways
Glycolysis via Dihydroxyacetone phosphate